Alanine and aspartate metabolism in Vibrio fluvialis 560
Subsystem of AGORA 1.03 Vibrio fluvialis 560, a genome-scale metabolic model of Vibrio fluvialis 560. It holds 11 reactions and 21 genes.

- L-alanine + glyoxylate → Glycine + pyruvate in the cytosol. Alanine glyoxylate aminotransferase (irreversible) (EC 2.6.1.44), encoded by (g.244760.CDS.3995 or g.244760.CDS.1743) and (g.244760.CDS.1743 or g.244760.CDS.3995).
- L-alanine + H2O + NAD+ ⇌ H+ + NADH + Ammonium + pyruvate in the cytosol. Alanine dehydrogenase (EC 1.4.1.1), encoded by g.244760.CDS.49.
- L-alanine ⇌ D-alanine in the cytosol. Alanine Racemase (EC 5.1.1.1), encoded by ((g.244760.CDS.2973 or g.244760.CDS.1102)) or ((g.244760.CDS.3969)).
- 2 D-alanine + ATP → ADP + D-Alanyl-D-alanine + H+ + phosphate in the cytosol. D-alanine--D-alanine ligase (EC 6.3.2.4), encoded by unknown gene.
- D-alanine + FAD + H2O → FADH2 + Ammonium + pyruvate in the cytosol. D-Amino acid dehydrogenase (EC 1.4.99.1), encoded by g.244760.CDS.3857.
- N-acetyl-L-aspartate(2-) + H2O → acetate + L-aspartate(1-) in the cytosol. N-Acetyl-L-Aspartate Amidohydrolase (EC 3.5.1.14, 3.5.1.15), encoded by g.244760.CDS.4052.
- L-aspartate(1-) + ATP + L-citrulline ⇌ AMP + N(omega)-(L-Arginino)succinate + H+ + Diphosphate in the cytosol. argininosuccinate synthase, reversible, encoded by g.244760.CDS.3421.
- N(omega)-(L-Arginino)succinate ⇌ L-argininium(1+) + Fumarate in the cytosol. Argininosuccinate Lyase (EC 4.3.2.1), encoded by g.244760.CDS.2987.
- L-aspartate(1-) + ATP + L-glutamine + H2O → AMP + L-asparagine + L-glutamate(1-) + H+ + Diphosphate in the cytosol. Asparagine Synthase (Glutamine-Hydrolysing) (EC 6.3.5.4), encoded by g.244760.CDS.1154.
- 2-Oxoglutarate + L-aspartate(1-) ⇌ L-glutamate(1-) + Oxaloacetate in the cytosol. Aspartate Transaminase (EC 2.6.1.1), encoded by g.244760.CDS.1216 or g.244760.CDS.1944 or g.244760.CDS.585 or g.244760.CDS.3063 or g.244760.CDS.2552 or g.244760.CDS.1550 or g.244760.CDS.1637 or g.244760.CDS.4089 or g.244760.CDS.1250.
- L-aspartate(1-) → Fumarate + Ammonium in the cytosol. L-aspartase (EC 4.3.1.1), encoded by g.244760.CDS.494.